Cardiolipin Biosynthesis CL(20:2(11Z,14Z)/16:1(9Z)/16:0/22:5(7Z,10Z,13Z,16Z,19Z)) (SMP0661365)

Organism: Rattus norvegicus
Category: Metabolite Pathway / Metabolic
Propagated by homology from SMP0220832

Summary:
Cardiolipin (CL) is an important component of the inner mitochondrial membrane where it constitutes about 20% of the total lipid composition. It is essential for the optimal function of numerous enzymes that are involved in mitochondrial energy metabolism (Wikipedia). Cardiolipin biosynthesis occurs mainly in the mitochondria, but there also exists an alternative synthesis route for CDP-diacylglycerol that takes place in the endoplasmic reticulum. This second route may supplement this pathway. All membrane-localized enzymes are coloured dark green in the image. First, dihydroxyacetone phosphate (or glycerone phosphate) from glycolysis is used by the cytosolic enzyme glycerol-3-phosphate dehydrogenase [NAD(+)] to synthesize sn-glycerol 3-phosphate. Second, the mitochondrial outer membrane enzyme glycerol-3-phosphate acyltransferase esterifies an acyl-group to the sn-1 position of sn-glycerol 3-phosphate to form 1-acyl-sn-glycerol 3-phosphate (lysophosphatidic acid or LPA). Third, the enzyme 1-acyl-sn-glycerol-3-phosphate acyltransferase converts LPA into phosphatidic acid (PA or 1,2-diacyl-sn-glycerol 3-phosphate) by esterifying an acyl-group to the sn-2 position of the glycerol backbone. PA is then transferred to the inner mitochondrial membrane to continue cardiolipin synthesis. Fourth, magnesium-dependent phosphatidate cytidylyltransferase catalyzes the conversion of PA into CDP-diacylglycerol. Fifth, CDP-diacylglycerol--glycerol-3-phosphate 3-phosphatidyltransferase synthesizes phosphatidylglycerophosphate (PGP). Sixth, phosphatidylglycerophosphatase and protein-tyrosine phosphatase dephosphorylates PGP to form phosphatidylglycerol (PG). Last, cardiolipin synthase catalyzes the synthesis of cardiolipin by transferring a phosphatidyl group from a second CDP-diacylglycerol to PG. It requires a divalent metal cation cofactor.

References:
PMID 15057822, PMID 22673903, PMID 15489334, PMID 15632090